One subsystem of bin60.mdl (vicru93/Community-scale-metabolic-modelling-in-AD), a genome-scale metabolic model of an organism or community that the file does not name: 13 reactions and 27 genes.
The model file names no subsystems; reactions are grouped by the subsystem or pathway that their identifiers have in BiGG, VMH, KEGG or MetaCyc, so a group may be only a fragment of its pathway.

1. (S)-3-Hydroxybutanoyl-CoA:NAD+ oxidoreductase, EC 1.1.1.211, 1.1.1.35
   NAD + (S)-3-Hydroxybutyryl-CoA <=> NADH + H+ + Acetoacetyl-CoA  (cytosol)
   Genes: (bin60.fa_assembly.RAST.CDS.1432_mRNA and bin60.fa_assembly.RAST.CDS.1316_mRNA and bin60.fa_assembly.RAST.CDS.1432 and bin60.fa_assembly.RAST.CDS.362_mRNA and bin60.fa_assembly.RAST.CDS.462 and bin60.fa_assembly.RAST.CDS.715 and bin60.fa_assembly.RAST.CDS.462_mRNA and bin60.fa_assembly.RAST.CDS.1316 and bin60.fa_assembly.RAST.CDS.715_mRNA and bin60.fa_assembly.RAST.CDS.362) or (bin60.fa_assembly.RAST.CDS.1319 and bin60.fa_assembly.RAST.CDS.1319_mRNA)

2. Acetyl-CoA:acetyl-CoA C-acetyltransferase, EC 2.3.1.9
   2 Acetyl-CoA <=> CoA + Acetoacetyl-CoA  (cytosol)
   Genes: bin60.fa_assembly.RAST.CDS.444 or bin60.fa_assembly.RAST.CDS.444

3. Lauroyl-CoA:(acceptor) 2,3-oxidoreductase, EC 1.3.3.6, 1.3.99.-, 1.3.99.13, 1.3.99.3
   FAD + H+ + Lauroyl-CoA <=> FADH2 + (2E)-Dodecenoyl-CoA  (cytosol)
   Genes: bin60.fa_assembly.RAST.CDS.443 or (bin60.fa_assembly.RAST.CDS.340 and bin60.fa_assembly.RAST.CDS.1230_mRNA and bin60.fa_assembly.RAST.CDS.289_mRNA and bin60.fa_assembly.RAST.CDS.340_mRNA and bin60.fa_assembly.RAST.CDS.289 and bin60.fa_assembly.RAST.CDS.1230 and bin60.fa_assembly.RAST.CDS.1231_mRNA and bin60.fa_assembly.RAST.CDS.1231)

4. Decanoyl-CoA:(acceptor) 2,3-oxidoreductase, EC 1.3.3.6, 1.3.99.-, 1.3.99.13, 1.3.99.3
   FAD + H+ + Decanoyl-CoA <=> FADH2 + (2E)-Decenoyl-CoA  (cytosol)
   Genes: bin60.fa_assembly.RAST.CDS.443 or (bin60.fa_assembly.RAST.CDS.340 and bin60.fa_assembly.RAST.CDS.1230_mRNA and bin60.fa_assembly.RAST.CDS.289_mRNA and bin60.fa_assembly.RAST.CDS.340_mRNA and bin60.fa_assembly.RAST.CDS.289 and bin60.fa_assembly.RAST.CDS.1230 and bin60.fa_assembly.RAST.CDS.1231_mRNA and bin60.fa_assembly.RAST.CDS.1231)

5. Glutaryl-CoA:(acceptor) 2,3-oxidoreductase (decarboxylating), EC 1.3.99.7
   FAD + H+ + Glutaryl-CoA => CO2 + Crotonyl-CoA + FADH2  (cytosol)
   Genes: bin60.fa_assembly.RAST.CDS.340 and bin60.fa_assembly.RAST.CDS.1230_mRNA and bin60.fa_assembly.RAST.CDS.289_mRNA and bin60.fa_assembly.RAST.CDS.340_mRNA and bin60.fa_assembly.RAST.CDS.289 and bin60.fa_assembly.RAST.CDS.1230 and bin60.fa_assembly.RAST.CDS.1231_mRNA and bin60.fa_assembly.RAST.CDS.1231

6. Butanoyl-CoA:oxygen 2-oxidoreductase, EC 1.3.8.1, 1.3.99.2, 1.3.99.-, 1.3.3.6, 1.3.99.3
   Crotonyl-CoA + FADH2 => FAD + H+ + Butyryl-CoA  (cytosol)
   Genes: bin60.fa_assembly.RAST.CDS.443 or (bin60.fa_assembly.RAST.CDS.340 and bin60.fa_assembly.RAST.CDS.1230_mRNA and bin60.fa_assembly.RAST.CDS.289_mRNA and bin60.fa_assembly.RAST.CDS.340_mRNA and bin60.fa_assembly.RAST.CDS.289 and bin60.fa_assembly.RAST.CDS.1230 and bin60.fa_assembly.RAST.CDS.1231_mRNA and bin60.fa_assembly.RAST.CDS.1231) or (bin60.fa_assembly.RAST.CDS.346 and bin60.fa_assembly.RAST.CDS.344 and bin60.fa_assembly.RAST.CDS.346_mRNA and bin60.fa_assembly.RAST.CDS.344_mRNA)

7. Palmitoyl-CoA:oxygen 2-oxidoreductase, EC 1.3.8.9, 1.3.99.-, 1.3.3.6, 1.3.99.3, 1.3.99.13
   FAD + H+ + Palmitoyl-CoA <=> FADH2 + (2E)-Hexadecenoyl-CoA  (cytosol)
   Genes: bin60.fa_assembly.RAST.CDS.443 or (bin60.fa_assembly.RAST.CDS.340 and bin60.fa_assembly.RAST.CDS.1230_mRNA and bin60.fa_assembly.RAST.CDS.289_mRNA and bin60.fa_assembly.RAST.CDS.340_mRNA and bin60.fa_assembly.RAST.CDS.289 and bin60.fa_assembly.RAST.CDS.1230 and bin60.fa_assembly.RAST.CDS.1231_mRNA and bin60.fa_assembly.RAST.CDS.1231)

8. Hexanoyl-CoA:(acceptor) 2,3-oxidoreductase, EC 1.3.8.1, 1.3.99.-, 1.3.3.6, 1.3.99.3, 1.3.99.13
   FAD + H+ + Hexanoyl-CoA <=> FADH2 + (2E)-Hexenoyl-CoA  (cytosol)
   Genes: bin60.fa_assembly.RAST.CDS.443 or (bin60.fa_assembly.RAST.CDS.340 and bin60.fa_assembly.RAST.CDS.1230_mRNA and bin60.fa_assembly.RAST.CDS.289_mRNA and bin60.fa_assembly.RAST.CDS.340_mRNA and bin60.fa_assembly.RAST.CDS.289 and bin60.fa_assembly.RAST.CDS.1230 and bin60.fa_assembly.RAST.CDS.1231_mRNA and bin60.fa_assembly.RAST.CDS.1231)

9. (S)-3-Hydroxybutanoyl-CoA hydro-lyase, EC 4.2.1.17, 4.2.1.55, 4.2.1.-
   (S)-3-Hydroxybutyryl-CoA => H2O + Crotonyl-CoA  (cytosol)
   Genes: bin60.fa_assembly.RAST.CDS.1432_mRNA and bin60.fa_assembly.RAST.CDS.1316_mRNA and bin60.fa_assembly.RAST.CDS.1432 and bin60.fa_assembly.RAST.CDS.362_mRNA and bin60.fa_assembly.RAST.CDS.462 and bin60.fa_assembly.RAST.CDS.715 and bin60.fa_assembly.RAST.CDS.462_mRNA and bin60.fa_assembly.RAST.CDS.1316 and bin60.fa_assembly.RAST.CDS.715_mRNA and bin60.fa_assembly.RAST.CDS.362

10. Octanoyl-CoA:oxygen 2-oxidoreductase, EC 1.3.3.6, 1.3.99.-, 1.3.99.13, 1.3.99.3
   FAD + H+ + Octanoyl-CoA <=> FADH2 + (2E)-Octenoyl-CoA  (cytosol)
   Genes: bin60.fa_assembly.RAST.CDS.443 or (bin60.fa_assembly.RAST.CDS.340 and bin60.fa_assembly.RAST.CDS.1230_mRNA and bin60.fa_assembly.RAST.CDS.289_mRNA and bin60.fa_assembly.RAST.CDS.340_mRNA and bin60.fa_assembly.RAST.CDS.289 and bin60.fa_assembly.RAST.CDS.1230 and bin60.fa_assembly.RAST.CDS.1231_mRNA and bin60.fa_assembly.RAST.CDS.1231)

11. acyl-CoA dehydrogenase (octanoyl-CoA)
   NADH + H+ + (2E)-Octenoyl-CoA => NAD + Octanoyl-CoA  (cytosol)
   Genes: bin60.fa_assembly.RAST.CDS.443 and bin60.fa_assembly.RAST.CDS.443_mRNA

12. acyl-CoA dehydrogenase (tetradecanoyl-CoA)
   NADH + H+ + (2E)-Tetradecenoyl-CoA => NAD + Myristoyl-CoA  (cytosol)
   Genes: bin60.fa_assembly.RAST.CDS.443 and bin60.fa_assembly.RAST.CDS.443_mRNA

13. Tetradecanoyl-CoA:(acceptor) 2,3-oxidoreductase, EC 1.3.3.6, 1.3.99.-, 1.3.99.13, 1.3.99.3
   FAD + H+ + Myristoyl-CoA <=> FADH2 + (2E)-Tetradecenoyl-CoA  (cytosol)
   Genes: bin60.fa_assembly.RAST.CDS.340 and bin60.fa_assembly.RAST.CDS.1230_mRNA and bin60.fa_assembly.RAST.CDS.289_mRNA and bin60.fa_assembly.RAST.CDS.340_mRNA and bin60.fa_assembly.RAST.CDS.289 and bin60.fa_assembly.RAST.CDS.1230 and bin60.fa_assembly.RAST.CDS.1231_mRNA and bin60.fa_assembly.RAST.CDS.1231

Subsystem: Fatty Acid Degradation